Histidine metabolism in Weissella cibaria
Subsystem of 137591.34 (emmamglass/ProbioticsAndWomensHealth), a genome-scale metabolic model of Weissella cibaria. It holds 4 reactions and 3 genes.
The model file names no subsystems; reactions are grouped by the subsystem or pathway that their identifiers have in BiGG, VMH, KEGG or MetaCyc, so a group may be only a fragment of its pathway.
Identifiers like bana:BARAN1_0593 are KEGG genes, often of other species, which seem to stand in for this genome's matching genes.

1. 4-imidazolone-5-propanoate amidohydrolase (rxn01642_c), EC 3.5.2.7
   4-Imidazolone-5-propanoate + H2O -> N-Formimino-L-glutamate  (cytosol)
   Genes: bana:BARAN1_0593

2. Phosphoribosyl-Atp Pyrophosphatase (rxn19898_c), EC 3.6.1.31
   Phosphoribosyl-ATP + H2O -> Phosphoribosyl-AMP + PPi + 2 H+  (cytosol)
   Genes: vff:VITFI_CDS0187

3. 1-(5-phospho-D-ribosyl)-AMP 1,6-hydrolase (rxn30697_c), EC 3.5.4.19
   H2O + Phosphoribosyl-AMP <-> phosphoribosylformiminoaicar-phosphate  (cytosol)
   Genes: vff:VITFI_CDS0187

4. 1-(5-Phosphoribosyl)-5-[(5-Phosphoribosylamino)Methylideneamino]Imidazole-4-Carboxamide Ketol-Isomerase (rxn20608_c), EC 5.3.1.16
   phosphoribosylformiminoaicar-phosphate <-> phosphoribulosylformimino-AICAR-phosphate  (cytosol)
   Genes: ntn:D5366_10295